One subsystem of ecModel (SysBioChalmers/EnzymeConstrained_humanModels), a genome-scale metabolic model of Homo sapiens: 117 reactions and 20 genes.

- folate + NADPH -> pmet_HMR_4656 in the mitochondria. (arm), encoded by DHFR2 or DHFR.
- 5.4466e-06 prot_Q86XF0 [extracellular] + pmet_HMR_4656 [mitochondria] -> dihydrofolate [mitochondria] + NADP+ [mitochondria]. (No1), encoded by DHFR2.
- dihydrofolate + H+ + NADPH -> pmet_HMR_4335 in the mitochondria. (arm), encoded by DHFR2 or DHFR.
- 5.4466e-06 prot_Q86XF0 [extracellular] + pmet_HMR_4335 [mitochondria] -> NADP+ [mitochondria] + THF [mitochondria]. (No1), encoded by DHFR2.
- glycine [mitochondria] + NAD+ [mitochondria] + THF [mitochondria] + 4.8393e-07 prot_P09622 [extracellular] + 4.8393e-07 prot_P23378 [extracellular] + 4.8393e-07 prot_P23434 [extracellular] + 4.8393e-07 prot_P48728 [extracellular] -> 5,10-methylene-THF [mitochondria] + CO2 [mitochondria] + H+ [mitochondria] + NADH [mitochondria] + NH3 [mitochondria]. (No1), encoded by DLD and GCSH and AMT and GLDC.
- 5,10-methylene-THF + NAD+ -> pmet_HMR_4440_REV in the mitochondria. (reversible) (arm), encoded by MTHFD2 or PRPF31 or MTHFD2L.
- 2.073e-06 prot_P13995 [extracellular] + pmet_HMR_4440_REV [mitochondria] -> 5,10-methenyl-THF [mitochondria] + NADH [mitochondria]. (reversible) (No1), encoded by MTHFD2.
- 5,10-methenyl-THF + NADH -> pmet_HMR_4440 in the mitochondria. (arm), encoded by MTHFD2 or PRPF31 or MTHFD2L.
- 2.073e-06 prot_P13995 [extracellular] + pmet_HMR_4440 [mitochondria] -> 5,10-methylene-THF [mitochondria] + NAD+ [mitochondria]. (No1), encoded by MTHFD2.
- 5,10-methylene-THF + NADP+ -> pmet_HMR_4444_REV in the mitochondria. (reversible) (arm), encoded by MTHFD2 or MTHFD1 or MTHFD1L.
- 2.073e-06 prot_P13995 [extracellular] + pmet_HMR_4444_REV [mitochondria] -> 5,10-methenyl-THF [mitochondria] + NADPH [mitochondria]. (reversible) (No1), encoded by MTHFD2.
- 5,10-methenyl-THF + NADPH -> pmet_HMR_4444 in the mitochondria. (arm), encoded by MTHFD2 or MTHFD1 or MTHFD1L.
- 2.073e-06 prot_P13995 [extracellular] + pmet_HMR_4444 [mitochondria] -> 5,10-methylene-THF [mitochondria] + NADP+ [mitochondria]. (No1), encoded by MTHFD2.
- 2.073e-06 prot_P11586 [extracellular] + pmet_HMR_4444 [mitochondria] -> 5,10-methylene-THF [mitochondria] + NADP+ [mitochondria]. (No2), encoded by MTHFD1.
- 1.7361e-05 prot_Q6UB35 [extracellular] + pmet_HMR_4444 [mitochondria] -> 5,10-methylene-THF [mitochondria] + NADP+ [mitochondria]. (No3), encoded by MTHFD1L.
- 5,10-methenyl-THF [mitochondria] + H2O [mitochondria] + 3.0899e-07 prot_P09622 [extracellular] + 3.0899e-07 prot_P23378 [extracellular] + 3.0899e-07 prot_P23434 [extracellular] + 3.0899e-07 prot_P48728 [extracellular] -> 5-formyl-THF [mitochondria] + H+ [mitochondria]. (No1), encoded by DLD and GCSH and AMT and GLDC.
- 5-formyl-THF [mitochondria] + ATP [mitochondria] + 0.00027778 prot_P49914 [extracellular] -> 5,10-methenyl-THF [mitochondria] + ADP [mitochondria] + Pi [mitochondria]. (No1), encoded by MTHFS.
- 5,10-methenyl-THF + H2O -> pmet_HMR_4505_REV in the mitochondria. (reversible) (arm), encoded by MTHFD2 or MTHFD1L or MTHFD2L.
- 2.073e-06 prot_P13995 [extracellular] + pmet_HMR_4505_REV [mitochondria] -> 10-formyl-THF [mitochondria] + H+ [mitochondria]. (reversible) (No1), encoded by MTHFD2.
- 10-formyl-THF + H+ -> pmet_HMR_4505 in the mitochondria. (arm), encoded by MTHFD2 or MTHFD1L or MTHFD2L.
- 2.073e-06 prot_P13995 [extracellular] + pmet_HMR_4505 [mitochondria] -> 5,10-methenyl-THF [mitochondria] + H2O [mitochondria]. (No1), encoded by MTHFD2.
- 1.7361e-05 prot_Q6UB35 [extracellular] + pmet_HMR_4505 [mitochondria] -> 5,10-methenyl-THF [mitochondria] + H2O [mitochondria]. (No2), encoded by MTHFD1L.
- 2.073e-06 prot_Q9H903 [extracellular] + pmet_HMR_4505 [mitochondria] -> 5,10-methenyl-THF [mitochondria] + H2O [mitochondria]. (No3), encoded by MTHFD2L.
- 10-formyl-THF [mitochondria] + 4 ATP [mitochondria] + 4 glutamate [mitochondria] + 0.00023742 prot_Q05932 [extracellular] -> 10-formyl-THF-glu(5) [mitochondria] + 4 ADP [mitochondria] + 4 H+ [mitochondria] + 4 Pi [mitochondria]. (No1), encoded by FPGS.
- 10-formyl-THF-glu(5) [mitochondria] + ATP [mitochondria] + glutamate [mitochondria] + 0.00023742 prot_Q05932 [extracellular] -> 10-formyl-THF-glu(6) [mitochondria] + ADP [mitochondria] + H+ [mitochondria] + Pi [mitochondria]. (No1), encoded by FPGS.
- 10-formyl-THF-glu(6) [mitochondria] + ATP [mitochondria] + glutamate [mitochondria] + 0.00023742 prot_Q05932 [extracellular] -> 10-formyl-THF-glu(7) [mitochondria] + ADP [mitochondria] + H+ [mitochondria] + Pi [mitochondria]. (No1), encoded by FPGS.
- 1.7361e-05 prot_Q6UB35 [extracellular] + pmet_HMR_4505_REV [mitochondria] -> 10-formyl-THF [mitochondria] + H+ [mitochondria]. (reversible) (No2), encoded by MTHFD1L.
- 2.073e-06 prot_Q9H903 [extracellular] + pmet_HMR_4505_REV [mitochondria] -> 10-formyl-THF [mitochondria] + H+ [mitochondria]. (reversible) (No3), encoded by MTHFD2L.
- 2.7778e-05 prot_P11586 [extracellular] + pmet_HMR_4444_REV [mitochondria] -> 5,10-methenyl-THF [mitochondria] + NADPH [mitochondria]. (reversible) (No2), encoded by MTHFD1.
- 1.7361e-05 prot_Q6UB35 [extracellular] + pmet_HMR_4444_REV [mitochondria] -> 5,10-methenyl-THF [mitochondria] + NADPH [mitochondria]. (reversible) (No3), encoded by MTHFD1L.
- pmet_HMR_4440 [mitochondria] + 2.073e-06 prot_Q8WWY3 [extracellular] -> 5,10-methylene-THF [mitochondria] + NAD+ [mitochondria]. (No2), encoded by PRPF31.
- 2.073e-06 prot_Q9H903 [extracellular] + pmet_HMR_4440 [mitochondria] -> 5,10-methylene-THF [mitochondria] + NAD+ [mitochondria]. (No3), encoded by MTHFD2L.
- 2.073e-06 prot_Q8WWY3 [extracellular] + pmet_HMR_4440_REV [mitochondria] -> 5,10-methenyl-THF [mitochondria] + NADH [mitochondria]. (reversible) (No2), encoded by PRPF31.
- 2.073e-06 prot_Q9H903 [extracellular] + pmet_HMR_4440_REV [mitochondria] -> 5,10-methenyl-THF [mitochondria] + NADH [mitochondria]. (reversible) (No3), encoded by MTHFD2L.
- ATP + formate + THF -> pmet_HMR_4340 in the mitochondria. (arm), encoded by MTHFD2 or MTHFD1L or MTHFD2L.
- pmet_HMR_4340 [mitochondria] + 2.073e-06 prot_P13995 [extracellular] -> 10-formyl-THF [mitochondria] + ADP [mitochondria] + Pi [mitochondria]. (No1), encoded by MTHFD2.
- pmet_HMR_4340 [mitochondria] + 4.5687e-05 prot_Q6UB35 [extracellular] -> 10-formyl-THF [mitochondria] + ADP [mitochondria] + Pi [mitochondria]. (No2), encoded by MTHFD1L.
- pmet_HMR_4340 [mitochondria] + 2.073e-06 prot_Q9H903 [extracellular] -> 10-formyl-THF [mitochondria] + ADP [mitochondria] + Pi [mitochondria]. (No3), encoded by MTHFD2L.
- 4 ATP [mitochondria] + 4 glutamate [mitochondria] + THF [mitochondria] + 0.00023742 prot_Q05932 [extracellular] -> 4 ADP [mitochondria] + 4 H+ [mitochondria] + pentaglutamyl-folate(THF) [mitochondria] + 4 Pi [mitochondria]. (No1), encoded by FPGS.
- ATP [mitochondria] + glutamate [mitochondria] + pentaglutamyl-folate(THF) [mitochondria] + 0.00023742 prot_Q05932 [extracellular] -> ADP [mitochondria] + H+ [mitochondria] + hexaglutamyl-folate(THF) [mitochondria] + Pi [mitochondria]. (No1), encoded by FPGS.
- ATP [mitochondria] + glutamate [mitochondria] + hexaglutamyl-folate(THF) [mitochondria] + 0.00023742 prot_Q05932 [extracellular] -> ADP [mitochondria] + H+ [mitochondria] + heptaglutamyl-folate(THF) [mitochondria] + Pi [mitochondria]. (No1), encoded by FPGS.
- NADP+ + THF -> pmet_HMR_4335_REV in the mitochondria. (reversible) (arm), encoded by DHFR2 or DHFR.
- 5.4466e-06 prot_Q86XF0 [extracellular] + pmet_HMR_4335_REV [mitochondria] -> dihydrofolate [mitochondria] + H+ [mitochondria] + NADPH [mitochondria]. (reversible) (No1), encoded by DHFR2.
- 4 ATP [mitochondria] + dihydrofolate [mitochondria] + 4 glutamate [mitochondria] + 0.00023742 prot_Q05932 [extracellular] -> 4 ADP [mitochondria] + 4 H+ [mitochondria] + pentaglutamyl-folate(DHF) [mitochondria] + 4 Pi [mitochondria]. (No1), encoded by FPGS.
- ATP [mitochondria] + glutamate [mitochondria] + pentaglutamyl-folate(DHF) [mitochondria] + 0.00023742 prot_Q05932 [extracellular] -> ADP [mitochondria] + H+ [mitochondria] + hexaglutamyl-folate(DHF) [mitochondria] + Pi [mitochondria]. (No1), encoded by FPGS.
- ATP [mitochondria] + glutamate [mitochondria] + hexaglutamyl-folate(DHF) [mitochondria] + 0.00023742 prot_Q05932 [extracellular] -> ADP [mitochondria] + H+ [mitochondria] + heptaglutamyl-folate(DHF) [mitochondria] + Pi [mitochondria]. (No1), encoded by FPGS.
- 5.4466e-06 prot_P00374 [extracellular] + pmet_HMR_4335_REV [mitochondria] -> dihydrofolate [mitochondria] + H+ [mitochondria] + NADPH [mitochondria]. (reversible) (No2), encoded by DHFR.
- 5.4466e-06 prot_P00374 [extracellular] + pmet_HMR_4335 [mitochondria] -> NADP+ [mitochondria] + THF [mitochondria]. (No2), encoded by DHFR.
- 5.4466e-06 prot_P00374 [extracellular] + pmet_HMR_4656 [mitochondria] -> dihydrofolate [mitochondria] + NADP+ [mitochondria]. (No2), encoded by DHFR.
- GTP [cytosol] + H2O [cytosol] + 0.39683 prot_Q9NZB8 [extracellular] -> cPMP [cytosol] + PPi [cytosol]. (No1), encoded by MOCS1.
- cPMP [cytosol] + 2 PAPS [cytosol] + 1.213e-06 prot_O96007 [extracellular] -> molybdopterin [cytosol] + 2 PAP [cytosol]. (No1), encoded by MOCS2.
- ATP [cytosol] + H+ [cytosol] + molybdopterin [cytosol] + 0.23148 prot_Q9NQX3 [extracellular] -> adenylated molybdopterin [cytosol] + PPi [cytosol]. (No1), encoded by GPHN.
- 10-formyl-THF-glu(7) + H2O + 5.763e-06 prot_Q92820 -> 10-formyl-THF-glu(6) + glutamate in the extracellular. (No1), encoded by GGH.
- 10-formyl-THF-glu(6) + H2O + 5.763e-06 prot_Q92820 -> 10-formyl-THF-glu(5) + glutamate in the extracellular. (No1), encoded by GGH.
- 10-formyl-THF-glu(5) + 4 H2O + 5.763e-06 prot_Q92820 -> 10-formyl-THF + 4 glutamate in the extracellular. (No1), encoded by GGH.
- 10-formyl-THF-glu(7) [lysosome] + H2O [lysosome] + 5.763e-06 prot_Q92820 [extracellular] -> 10-formyl-THF-glu(6) [lysosome] + glutamate [lysosome]. (No1), encoded by GGH.
- 10-formyl-THF-glu(6) [lysosome] + H2O [lysosome] + 5.763e-06 prot_Q92820 [extracellular] -> 10-formyl-THF-glu(5) [lysosome] + glutamate [lysosome]. (No1), encoded by GGH.
- 10-formyl-THF-glu(5) [lysosome] + 4 H2O [lysosome] + 5.763e-06 prot_Q92820 [extracellular] -> 10-formyl-THF [lysosome] + 4 glutamate [lysosome]. (No1), encoded by GGH.
- H2O + heptaglutamyl-folate(DHF) + 5.763e-06 prot_Q92820 -> glutamate + hexaglutamyl-folate(DHF) in the extracellular. (No1), encoded by GGH.
- H2O + hexaglutamyl-folate(DHF) + 5.763e-06 prot_Q92820 -> glutamate + pentaglutamyl-folate(DHF) in the extracellular. (No1), encoded by GGH.
- 4 H2O + pentaglutamyl-folate(DHF) + 5.763e-06 prot_Q92820 -> dihydrofolate + 4 glutamate in the extracellular. (No1), encoded by GGH.
- H2O [lysosome] + heptaglutamyl-folate(DHF) [lysosome] + 5.763e-06 prot_Q92820 [extracellular] -> glutamate [lysosome] + hexaglutamyl-folate(DHF) [lysosome]. (No1), encoded by GGH.
- H2O [lysosome] + hexaglutamyl-folate(DHF) [lysosome] + 5.763e-06 prot_Q92820 [extracellular] -> glutamate [lysosome] + pentaglutamyl-folate(DHF) [lysosome]. (No1), encoded by GGH.
- 4 H2O [lysosome] + pentaglutamyl-folate(DHF) [lysosome] + 5.763e-06 prot_Q92820 [extracellular] -> dihydrofolate [lysosome] + 4 glutamate [lysosome]. (No1), encoded by GGH.
- H2O + heptaglutamyl-folate(THF) + 5.763e-06 prot_Q92820 -> glutamate + hexaglutamyl-folate(THF) in the extracellular. (No1), encoded by GGH.
- H2O + hexaglutamyl-folate(THF) + 5.763e-06 prot_Q92820 -> glutamate + pentaglutamyl-folate(THF) in the extracellular. (No1), encoded by GGH.
- 4 H2O + pentaglutamyl-folate(THF) + 5.763e-06 prot_Q92820 -> 4 glutamate + THF in the extracellular. (No1), encoded by GGH.
- H2O [lysosome] + heptaglutamyl-folate(THF) [lysosome] + 5.763e-06 prot_Q92820 [extracellular] -> glutamate [lysosome] + hexaglutamyl-folate(THF) [lysosome]. (No1), encoded by GGH.
- H2O [lysosome] + hexaglutamyl-folate(THF) [lysosome] + 5.763e-06 prot_Q92820 [extracellular] -> glutamate [lysosome] + pentaglutamyl-folate(THF) [lysosome]. (No1), encoded by GGH.
- 4 H2O [lysosome] + pentaglutamyl-folate(THF) [lysosome] + 5.763e-06 prot_Q92820 [extracellular] -> 4 glutamate [lysosome] + THF [lysosome]. (No1), encoded by GGH.
- 5-formyl-THF [cytosol] + ATP [cytosol] + 0.00027778 prot_P49914 [extracellular] -> 5,10-methenyl-THF [cytosol] + ADP [cytosol] + Pi [cytosol]. (No1), encoded by MTHFS.
- 5,10-methenyl-THF [cytosol] + NADPH [cytosol] + 2.073e-06 prot_P11586 [extracellular] -> 5,10-methylene-THF [cytosol] + NADP+ [cytosol]. (No1), encoded by MTHFD1.
- 5,10-methylene-THF [cytosol] + 2 H+ [cytosol] + NADPH [cytosol] + 1.7361e-06 prot_P42898 [extracellular] -> 5-methyl-THF [cytosol] + NADP+ [cytosol]. (No1), encoded by MTHFR.
- 5,10-methylene-THF [cytosol] + 2 H+ [cytosol] + NADH [cytosol] + 1.7361e-06 prot_P42898 [extracellular] -> 5-methyl-THF [cytosol] + NAD+ [cytosol]. (No1), encoded by MTHFR.
- 5,10-methylene-THF [cytosol] + NADP+ [cytosol] + 2.7778e-05 prot_P11586 [extracellular] -> 5,10-methenyl-THF [cytosol] + NADPH [cytosol]. (reversible) (No1), encoded by MTHFD1.
- 5,10-methenyl-THF [cytosol] + NADH [cytosol] + 2.073e-06 prot_P11586 [extracellular] -> 5,10-methylene-THF [cytosol] + NAD+ [cytosol]. (No1), encoded by MTHFD1.
- 5,10-methylene-THF [cytosol] + NAD+ [cytosol] + 2.0425e-06 prot_P11586 [extracellular] -> 5,10-methenyl-THF [cytosol] + NADH [cytosol]. (reversible) (No1), encoded by MTHFD1.
- 5,10-methenyl-THF [cytosol] + H2O [cytosol] + 2.073e-06 prot_P11586 [extracellular] -> 10-formyl-THF [cytosol] + H+ [cytosol]. (reversible) (No1), encoded by MTHFD1.
- 10-formyl-THF [cytosol] + H+ [cytosol] + 2.073e-06 prot_P11586 [extracellular] -> 5,10-methenyl-THF [cytosol] + H2O [cytosol]. (No1), encoded by MTHFD1.
- 10-formyl-THF [cytosol] + 4 ATP [cytosol] + 4 glutamate [cytosol] + 0.00023742 prot_Q05932 [extracellular] -> 10-formyl-THF-glu(5) [cytosol] + 4 ADP [cytosol] + 4 H+ [cytosol] + 4 Pi [cytosol]. (No1), encoded by FPGS.
- 10-formyl-THF-glu(5) [cytosol] + ATP [cytosol] + glutamate [cytosol] + 0.00023742 prot_Q05932 [extracellular] -> 10-formyl-THF-glu(6) [cytosol] + ADP [cytosol] + H+ [cytosol] + Pi [cytosol]. (No1), encoded by FPGS.
- 10-formyl-THF-glu(6) [cytosol] + ATP [cytosol] + glutamate [cytosol] + 0.00023742 prot_Q05932 [extracellular] -> 10-formyl-THF-glu(7) [cytosol] + ADP [cytosol] + H+ [cytosol] + Pi [cytosol]. (No1), encoded by FPGS.
- 10-formyl-THF [cytosol] + H2O [cytosol] + NADP+ [cytosol] + 0.00027778 prot_Q3SY69 [extracellular] -> CO2 [cytosol] + H+ [cytosol] + NADPH [cytosol] + THF [cytosol]. (No1), encoded by ALDH1L2.
- ATP [cytosol] + formate [cytosol] + THF [cytosol] + 4.5687e-05 prot_P11586 [extracellular] -> 10-formyl-THF [cytosol] + ADP [cytosol] + Pi [cytosol]. (No1), encoded by MTHFD1.
- 4 ATP [cytosol] + 4 glutamate [cytosol] + THF [cytosol] + 0.00023742 prot_Q05932 [extracellular] -> 4 ADP [cytosol] + 4 H+ [cytosol] + pentaglutamyl-folate(THF) [cytosol] + 4 Pi [cytosol]. (No1), encoded by FPGS.
- ATP [cytosol] + glutamate [cytosol] + pentaglutamyl-folate(THF) [cytosol] + 0.00023742 prot_Q05932 [extracellular] -> ADP [cytosol] + H+ [cytosol] + hexaglutamyl-folate(THF) [cytosol] + Pi [cytosol]. (No1), encoded by FPGS.
- ATP [cytosol] + glutamate [cytosol] + hexaglutamyl-folate(THF) [cytosol] + 0.00023742 prot_Q05932 [extracellular] -> ADP [cytosol] + H+ [cytosol] + heptaglutamyl-folate(THF) [cytosol] + Pi [cytosol]. (No1), encoded by FPGS.
- NAD+ + THF -> pmet_HMR_4332_REV in the cytosol. (reversible) (arm), encoded by DHFR2 or DHFR.
- 5.4466e-06 prot_Q86XF0 [extracellular] + pmet_HMR_4332_REV [cytosol] -> dihydrofolate [cytosol] + H+ [cytosol] + NADH [cytosol]. (reversible) (No1), encoded by DHFR2.
- dihydrofolate + H+ + NADH -> pmet_HMR_4332 in the cytosol. (arm), encoded by DHFR2 or DHFR.
- pmet_HMR_4332 [cytosol] + 5.4466e-06 prot_Q86XF0 [extracellular] -> NAD+ [cytosol] + THF [cytosol]. (No1), encoded by DHFR2.
- NADP+ + THF -> pmet_HMR_4333_REV in the cytosol. (reversible) (arm), encoded by DHFR2 or DHFR.
- 5.4466e-06 prot_Q86XF0 [extracellular] + pmet_HMR_4333_REV [cytosol] -> dihydrofolate [cytosol] + H+ [cytosol] + NADPH [cytosol]. (reversible) (No1), encoded by DHFR2.
- dihydrofolate + H+ + NADPH -> pmet_HMR_4333 in the cytosol. (arm), encoded by DHFR2 or DHFR.
- 5.4466e-06 prot_Q86XF0 [extracellular] + pmet_HMR_4333 [cytosol] -> NADP+ [cytosol] + THF [cytosol]. (No1), encoded by DHFR2.
- 5.4466e-06 prot_P00374 [extracellular] + pmet_HMR_4333 [cytosol] -> NADP+ [cytosol] + THF [cytosol]. (No2), encoded by DHFR.
- 4 ATP [cytosol] + dihydrofolate [cytosol] + 4 glutamate [cytosol] + 0.00023742 prot_Q05932 [extracellular] -> 4 ADP [cytosol] + 4 H+ [cytosol] + pentaglutamyl-folate(DHF) [cytosol] + 4 Pi [cytosol]. (No1), encoded by FPGS.
- ATP [cytosol] + glutamate [cytosol] + pentaglutamyl-folate(DHF) [cytosol] + 0.00023742 prot_Q05932 [extracellular] -> ADP [cytosol] + H+ [cytosol] + hexaglutamyl-folate(DHF) [cytosol] + Pi [cytosol]. (No1), encoded by FPGS.
- ATP [cytosol] + glutamate [cytosol] + hexaglutamyl-folate(DHF) [cytosol] + 0.00023742 prot_Q05932 [extracellular] -> ADP [cytosol] + H+ [cytosol] + heptaglutamyl-folate(DHF) [cytosol] + Pi [cytosol]. (No1), encoded by FPGS.
- dihydrofolate + NAD+ -> pmet_HMR_4654_REV in the cytosol. (reversible) (arm), encoded by DHFR2 or DHFR.
- 5.4466e-06 prot_Q86XF0 [extracellular] + pmet_HMR_4654_REV [cytosol] -> folate [cytosol] + NADH [cytosol]. (reversible) (No1), encoded by DHFR2.
- folate + NADH -> pmet_HMR_4654 in the cytosol. (arm), encoded by DHFR2 or DHFR.
- 0.0002572 prot_Q86XF0 [extracellular] + pmet_HMR_4654 [cytosol] -> dihydrofolate [cytosol] + NAD+ [cytosol]. (No1), encoded by DHFR2.
- dihydrofolate + NADP+ -> pmet_HMR_4655_REV in the cytosol. (reversible) (arm), encoded by DHFR2 or DHFR.
- 5.4466e-06 prot_Q86XF0 [extracellular] + pmet_HMR_4655_REV [cytosol] -> folate [cytosol] + NADPH [cytosol]. (reversible) (No1), encoded by DHFR2.
- folate + NADPH -> pmet_HMR_4655 in the cytosol. (arm), encoded by DHFR2 or DHFR.
- 5.4466e-06 prot_Q86XF0 [extracellular] + pmet_HMR_4655 [cytosol] -> dihydrofolate [cytosol] + NADP+ [cytosol]. (No1), encoded by DHFR2.
- 5.4466e-06 prot_P00374 [extracellular] + pmet_HMR_4655 [cytosol] -> dihydrofolate [cytosol] + NADP+ [cytosol]. (No2), encoded by DHFR.
- 5.4466e-06 prot_P00374 [extracellular] + pmet_HMR_4655_REV [cytosol] -> folate [cytosol] + NADPH [cytosol]. (reversible) (No2), encoded by DHFR.
- 0.0002572 prot_P00374 [extracellular] + pmet_HMR_4654 [cytosol] -> dihydrofolate [cytosol] + NAD+ [cytosol]. (No2), encoded by DHFR.
- 5.4466e-06 prot_P00374 [extracellular] + pmet_HMR_4654_REV [cytosol] -> folate [cytosol] + NADH [cytosol]. (reversible) (No2), encoded by DHFR.
- 5.4466e-06 prot_P00374 [extracellular] + pmet_HMR_4333_REV [cytosol] -> dihydrofolate [cytosol] + H+ [cytosol] + NADPH [cytosol]. (reversible) (No2), encoded by DHFR.
- pmet_HMR_4332 [cytosol] + 5.4466e-06 prot_P00374 [extracellular] -> NAD+ [cytosol] + THF [cytosol]. (No2), encoded by DHFR.
- 5.4466e-06 prot_P00374 [extracellular] + pmet_HMR_4332_REV [cytosol] -> dihydrofolate [cytosol] + H+ [cytosol] + NADH [cytosol]. (reversible) (No2), encoded by DHFR.
- formate [cytosol] + NAD+ [cytosol] + 0.00027778 prot_Q3SY69 [extracellular] -> CO2 [cytosol] + NADH [cytosol]. (No1), encoded by ALDH1L2.
- dihydrobiopterin [cytosol] + H+ [cytosol] + NADH [cytosol] + 9.9206e-07 prot_P09417 [extracellular] -> NAD+ [cytosol] + tetrahydrobiopterin [cytosol]. (No1), encoded by QDPR.
- NAD+ [cytosol] + tetrahydrobiopterin [cytosol] + 1.3889e-06 prot_P09417 [extracellular] -> dihydrobiopterin [cytosol] + H+ [cytosol] + NADH [cytosol]. (reversible) (No1), encoded by QDPR.

Subsystem: Folate metabolism